One subsystem of GCA_000165735.1 (dienerlab/2026_strain_course), a genome-scale metabolic model of an organism or community that the file does not name: 19 reactions and 3 genes.

reaction | equation | compartment | EC | gene rule | PMID
(S)-malate hydro-lyase (fumarate-forming) | L-Malate ⇌ H2O + Fumarate | cytosol | 4.2.1.2 | GL538208_1_277 | -
fumarate reductase | Fumarate + Menaquinol 8 → Succinate + Menaquinone 8 | cytosol | 1.3.5.1 | - | -
Succinate:CoA ligase (ADP-forming) | ATP + CoA + Succinate ⇌ Phosphate + ADP + Succinyl-CoA | cytosol | 6.2.1.5 | - | -
fumarate reductase complex (i.e. FRD, involved in anaerobic respiration, repressed in aerobic respiration) | Succinate + Ubiquinone-8 → Fumarate + Ubiquinol-8 | cytosol | 1.3.5.1 | - | -
fumarate reductase | Fumarate + 2-Demethylmenaquinol 8 → Succinate + 2-Demethylmenaquinone 8 | cytosol | 1.3.5.1 | - | -
Succinic dehydrogenase | Succinate + Ubiquinone-6 → Fumarate + Ubiquinol-6 | cytosol | 1.3.5.1 | - | -
fumarate reductase | Fumarate + Menaquinol6 → Succinate + Menaquinone6 | cytosol | 1.3.5.1 | - | -
succinate dehydrogenase (menaquinol 7:0 proton) | Fumarate [cytosol] + mql7 [extracellular space] ⇌ Succinate [cytosol] + Menaquinone 7 [extracellular space] | several | 1.3.5.1 | - | -
succinate dehydrogenase (methylmenaquinol 7: 0proton) | Fumarate [cytosol] + methymenaquinol 7 [extracellular space] → Succinate [cytosol] + methylmenaquinone 7 [extracellular space] | several | 1.3.5.1 | - | -
citrate hydroxymutase | Citrate ⇌ Isocitrate | cytosol | 4.2.1.3 | GL538177_1_49 | -
isocitrate hydro-lyase (cis-aconitate-forming) | Isocitrate ⇌ H2O + cis-Aconitate | cytosol | 4.2.1.3 | GL538177_1_49 | -
citrate hydro-lyase (cis-aconitate-forming) | Citrate ⇌ H2O + cis-Aconitate | cytosol | 4.2.1.3 | GL538177_1_49 | -
isocitrate hydro-lyase (cis-aconitate-forming) | D-threo-Isocitric acid ⇌ H2O + cis-Aconitate | cytosol | 4.2.1.3 | GL538177_1_49 | -
isocitrate hydro-lyase (cis-aconitate-forming) | D-erythro-Isocitric acid ⇌ H2O + cis-Aconitate | cytosol | 4.2.1.3 | GL538177_1_49 | -
Itaconate:CoA ligase (ADP-forming) | H+ + ATP + CoA + Itaconate ⇌ Phosphate + ADP + Itaconyl-CoA | cytosol | 6.2.1.5 | - | -
pyruvate ferredoxin oxidoreductase | H+ + CO2 + Acetyl-CoA + 2 Reducedferredoxin ⇌ Pyruvate + CoA + 2 Oxidizedferredoxin | cytosol | 1.2.7.1 | - | -
Pyruvate:carbon-dioxide ligase (ADP-forming) | Pyruvate + ATP + H2CO3 → Phosphate + H+ + ADP + Oxaloacetate | cytosol | 6.4.1.1 | GL538209_1_6 | -
citrate hydroxymutase | Citrate ⇌ D-threo-Isocitric acid | cytosol | 4.2.1.3 | GL538177_1_49 | -
citrate hydroxymutase | Citrate ⇌ D-erythro-Isocitric acid | cytosol | 4.2.1.3 | GL538177_1_49 | -

Subsystem: reductive TCA cycle I